A KEGG organism pathway
Organism: Brevundimonas sp. LM2 (Prokaryotes > Bacteria > Alphaproteobacteria > Brevundimonas)
Derived from the reference map by orthology, which does not show that the pathway is active here.

Interactions and regulation (reference wiring, genes placed by orthology):
  Key: -> activation, -| inhibition, => induced expression, =| repressed expression, --- binding, -+- dissociation, ..> indirect effect, -/- lost interaction, ... state change.
  BZG35_00005 [dnaA] => BZG35_11760 [dnaB]
  BZG35_14270 [divJ] -> BZG35_07570 [divK]; BZG35_07575 [pleD] (phosphorylation)
  BZG35_07570 [divK] -| BZG35_15325 [cckA]
  BZG35_15325 [cckA] -> BZG35_14335 [chpT] (phosphorylation)
  BZG35_14335 [chpT] -> BZG35_14250 [ctrA] (phosphorylation)
  BZG35_14335 [chpT] -| BZG35_16195 [cpdR] (phosphorylation)
  BZG35_14250 [ctrA] => BZG35_07570 [divK]; BZG35_13650 [ftsQ]; BZG35_13640 [ftsZ]; BZG35_13645 [ftsA]; BZG35_06160 [ftsW]; BZG35_06165 [murG]; BZG35_13675 [ccrM]; BZG35_01140 [flp]/BZG35_03215 [flp]; BZG35_07575 [pleD]
  BZG35_11005 [lon] -| BZG35_13675 [ccrM]
  the complex of clpP + BZG35_11010 [clpX] -| BZG35_14250 [ctrA]
  the complex of clpP + BZG35_11010 [clpX] -| BZG35_16195 [cpdR]

Genes:
  BZG35_11005: endopeptidase La [K01338; EC 3.4.21.53]
  clpP (BZG35_11025): ATP-dependent Clp protease proteolytic subunit [K01358; EC 3.4.21.92]
  BZG35_00005: chromosomal replication initiation protein DnaA [K02313]
  BZG35_11760: replicative DNA helicase [K02314; EC 5.6.2.3]
  BZG35_07575: PleD family two-component system response regulator [K02488; EC 2.7.7.65]
  BZG35_06165: undecaprenyldiphospho-muramoylpentapeptide beta-N-acetylglucosaminyltransferase [K02563; EC 2.4.1.227]
  BZG35_01140: hypothetical protein [K02651]
  BZG35_03215: fimbrial protein [K02651]
  BZG35_13640: cell division protein FtsZ [K03531]
  BZG35_11010: ATP-dependent Clp protease ATP-binding subunit ClpX [K03544]
  BZG35_06160: cell division protein FtsW [K03588; EC 2.4.99.28]
  BZG35_13650: cell division protein FtsQ [K03589]
  BZG35_13645: cell division protein FtsA [K03590]
  BZG35_14270: two-component sensor histidine kinase [K11357; EC 2.7.13.3]
  BZG35_07570: two-component system response regulator [K11443]
  BZG35_11265: RIP metalloprotease RseP [K11749; EC 3.4.24.-]
  BZG35_13675: modification methylase [K13581; EC 2.1.1.72]
  BZG35_14250: DNA-binding response regulator [K13584]
  BZG35_15325: hybrid sensor histidine kinase/response regulator [K13587; EC 2.7.13.3]
  BZG35_14335: histidine phosphotransferase [K13588]
  BZG35_16195: response regulator [K13589]
  BZG35_10985: GGDEF domain-containing protein [K13591]

Name of this pathway: Cell cycle - Caulobacter - Brevundimonas sp. LM2
KEGG pathway brl04112
Class: Cellular Processes > Cell growth and death
